Reactions with no subsystem in Sinorhizobium meliloti (strain AK83) (part 7 of 8)
Subsystem of Path2Models BMID000000140734, a genome-scale metabolic model of Sinorhizobium meliloti (strain AK83). It holds 940 reactions and 893 genes.

reaction | equation | compartment | EC | gene rule | PMID
MNXR63863_i | a peptide ⇌ a cleaved lipoprotein signal peptide + H2O | intracellular | 3.4.21.- | MetaCyc_GJDT_18_MONOMER | -
MNXR61958_i | 5-L-glutamyl amino acid + a peptide ⇌ a (5-L-glutamyl)-L-peptide + an L-amino acid | intracellular | 2.3.2.2 | MetaCyc_GJDT_4309_MONOMER | -
MNXR36923_i | L-histidine zwitterion + an L-amino acid ⇌ a dipetide with histidine at the C terminal position + H2O | intracellular | 3.4.13.20 | MetaCyc_GJDT_3565_MONOMER | -
MNXR61739_i | H2O + a peptide ⇌ an L-amino acid + a peptide | intracellular | 3.4.11.1, 3.4.11.14, 3.4.11.16, 3.4.11.9, 3.4.16.5, 3.4.17.1, 3.4.17.18, 3.4.17.19 | MetaCyc_GJDT_962_MONOMER | -
MNXR61746_i | H2O + tripeptide ⇌ an L-amino acid + dipeptide | intracellular | 3.4.11.4 | MetaCyc_GJDT_5123_MONOMER or MetaCyc_GJDT_5888_MONOMER | -
MNXR61756_i | H2O + oligopeptide ⇌ a peptide + dipeptide | intracellular | 3.4.14.2, 3.4.14.4, 3.4.15.1, 3.4.15.4, 3.4.15.5 | MetaCyc_GJDT_3355_MONOMER | -
MNXR61807_i | H2O + protein polypeptide chain ⇌ a peptide | intracellular | 3.4.24.-, 3.4.24.55, 3.4.24.76, 3.4.24.77 | MetaCyc_GJDT_3371_MONOMER | -
MNXR61744_i | H2O + a protein with N-terminal methionine ⇌ L-methionine zwitterion + a peptide | intracellular | 3.4.11.18 | MetaCyc_GJDT_4656_MONOMER or MetaCyc_GJDT_1664_MONOMER | -
MNXR63596_i | thioredoxin + a protein-L-methionine-(S)-S-oxide ⇌ thioredoxin disulfide + H2O + L-methionine zwitterion | intracellular | 1.8.4.11 | MetaCyc_GJDT_5834_MONOMER or MetaCyc_GJDT_6329_MONOMER or MetaCyc_GJDT_3174_MONOMER or MetaCyc_GJDT_3598_MONOMER | -
MNXR61474_i | thioredoxin + a protein-L-methionine-(R)-S-oxide ⇌ thioredoxin disulfide + H2O + L-methionine zwitterion | intracellular | 1.8.4.12 | MetaCyc_GJDT_5835_MONOMER or MetaCyc_GJDT_6328_MONOMER or MetaCyc_GJDT_73_MONOMER or MetaCyc_GJDT_709_MONOMER | -
MNXR7457_i: 2'-Deoxyribonucleoside diphosphate:oxidized-thioredoxin 2'-oxidoreductase | thioredoxin + ribonucleoside diphosphate ⇌ thioredoxin disulfide + H2O + 2'-deoxyribonucleoside diphosphate | intracellular | 1.17.4.1 | MetaCyc_GJDT_1471_MONOMER | -
MNXR64198_i | thioredoxin ⇌ thioredoxin disulfide + 2 e(-) | intracellular | - | - | -
MNXR61786_i | H2O + a peptide with a leader sequence ⇌ a leader sequence + a peptide | intracellular | 3.4.21.89 | MetaCyc_GJDT_18_MONOMER or MetaCyc_GJDT_875_MONOMER | -
MNXR61783_i | oligopeptide ⇌ a peptide | intracellular | 3.4.21.83, 3.4.24.16, 3.4.24.70 | MetaCyc_GJDT_3371_MONOMER or MetaCyc_GJDT_703_MONOMER | -
MNXR61809_i | H2O + a O-sialoglycoprotein ⇌ a peptide | intracellular | 3.4.24.57 | MetaCyc_GJDT_3184_MONOMER | -
MNXR61811_i | a mitochondrial preprotein including a mitochondrial targeting sequence ⇌ a processed mitochondrial protein + a peptide | intracellular | 3.4.24.64 | MetaCyc_GJDT_635_MONOMER | -
MNXR61747_i | L-proline + a peptide ⇌ a L-prolyl peptide + H2O | intracellular | 3.4.11.5 | MetaCyc_GJDT_921_MONOMER or MetaCyc_GJDT_2914_MONOMER or MetaCyc_GJDT_2916_MONOMER | -
MNXR62355_i | H(+) + a peptidoglycan dimer (tetrapeptide) + Undecaprenyl diphosphate ⇌ 2 N-acetylmuramoyl-L-alanyl-D-isoglutaminyl-N-(β-D-asparaginyl)-L-lysyl-D-alanine-diphosphoundecaprenyl-N-acetylglucosamine | intracellular | 2.4.1.129 | MetaCyc_GJDT_4970_MONOMER or MetaCyc_GJDT_5627_MONOMER or MetaCyc_GJDT_6334_MONOMER or MetaCyc_GJDT_730_MONOMER or MetaCyc_GJDT_1136_MONOMER or MetaCyc_GJDT_2197_MONOMER | -
MNXR63920_i | H(+) + a peptidoglycan dimer (meso-diaminopimelate containing) + Undecaprenyl diphosphate ⇌ 2 N-acetylmuramoyl-L-alanyl-D-glutamyl-meso-2,6-diaminopimelyl-D-alanyl-D-alanine-diphosphoundecaprenyl-N-acetylglucosamine | intracellular | 2.4.1.129 | MetaCyc_GJDT_3318_MONOMER or MetaCyc_GJDT_4970_MONOMER or MetaCyc_GJDT_5627_MONOMER or MetaCyc_GJDT_6334_MONOMER or MetaCyc_GJDT_730_MONOMER or MetaCyc_GJDT_1136_MONOMER or MetaCyc_GJDT_2197_MONOMER | -
MNXR26404_i | dioxygen + L-tyrosine zwitterion ⇌ L-dopaquinone zwitterion + H2O | intracellular | 1.14.18.1 | MetaCyc_GJDT_5685_MONOMER | -
MNXR19275_i | H(+) + 6-(2-azaniumyl-2-carboxylatoethyl)-7,8-dioxo-1,2,3,4,7,8-hexahydroquinoline-2,4-dicarboxylate + 3 dioxygen ⇌ 4,5-dioxo-4,5-dihydro-1H-pyrrolo[2,3-f]quinoline-2,7,9-tricarboxylate + 2 H2O + 2 hydrogen peroxide | intracellular | 1.3.3.11 | MetaCyc_GJDT_4031_MONOMER | -
MNXR26543_i: L-gulonolactone oxidase | H(+) + ascorbate + hydrogen peroxide ⇌ dioxygen + L-gulono-1,4-lactone | intracellular | 1.1.3.8 | MetaCyc_GJDT_4135_MONOMER or MetaCyc_GJDT_433_MONOMER | -
MNXR62077_i | diphosphate(3-) + AMP + propanoyl-CoA ⇌ CoA + ATP + propionate | intracellular | 6.2.1.17 | MetaCyc_GJDT_3373_MONOMER | -
MNXR62331_i | H(+) + NADH(2-) + bicarbonate + propanoyl-CoA ⇌ CoA + H2O + NAD(+) + (S)-methylmalonate semialdehyde | intracellular | 1.2.1.27 | - | -
RXN-14056 | (R)-methylmalonate-semialdehyde ⇌ (S)-methylmalonate semialdehyde | intracellular | - | - | -
MNXR37199_i | H(+) + NADH(2-) + 2D-2,3,5/4,6-pentahydroxycyclohexanone ⇌ myo-inositol + NAD(+) | intracellular | 1.1.1.18 | MetaCyc_GJDT_4590_MONOMER or MetaCyc_GJDT_3246_MONOMER | -
MNXR37344_i | H2O + myo-inositol monophosphate ⇌ myo-inositol + phosphate | intracellular | 3.1.3.25 | MetaCyc_GJDT_2878_MONOMER | -
MNXR58022_i | H2O + 1D-myo-inositol 6-phosphate(2-) ⇌ myo-inositol + phosphate | intracellular | 3.1.3.25 | - | -
MNXR62244_i | myo-inositol + phosphate ⇌ 1D-myo-inositol (5)-monophosphate + H2O | intracellular | 3.1.3.25 | - | -
MNXR63326_i | H2O + 1D-myo-inositol (2) monophosphate ⇌ myo-inositol + phosphate | intracellular | - | - | -
MNXR55548_i: Dihydrolipoamide:NAD+ oxidoreductase | H(+) + NADH(2-) + lipoamide ⇌ (R)-dihydrolipoamide + NAD(+) | intracellular | 1.8.1.4 | MetaCyc_GJDT_4961_MONOMER or MetaCyc_GJDT_1270_MONOMER or MetaCyc_GJDT_3037_MONOMER or MetaCyc_GJDT_3154_MONOMER | -
MNXR22918_i | H(+) + NADH(2-) + an [apo BCAA dehydrogenase E2 protein] N6-lipoyl-L-lysine ⇌ an [apo BCAA dehydrogenase E2 protein] N6-dihydrolipoyl-L-lysine + NAD(+) | intracellular | 1.8.1.4 | MetaCyc_GJDT_4961_MONOMER or MetaCyc_GJDT_1270_MONOMER or MetaCyc_GJDT_3037_MONOMER or MetaCyc_GJDT_3154_MONOMER | -
MNXR61993_i | a [apo BCAA dehydrogenase E2 protein] N6-S-[3-methylbutanoyl]dihydrolipoyl-L-lysine + CoA ⇌ an [apo BCAA dehydrogenase E2 protein] N6-dihydrolipoyl-L-lysine + isovaleryl-CoA | intracellular | 2.3.1.168 | MetaCyc_GJDT_3036_MONOMER | -
MNXR19382_i | isobutyryl-CoA + an [apo BCAA dehydrogenase E2 protein] N6-dihydrolipoyl-L-lysine ⇌ an [apo BCAA dehydrogenase E2 protein] N6-S-[2-methylpropanoyl]dihydrolipoyl-L-lysine + CoA | intracellular | 2.3.1.168 | MetaCyc_GJDT_3036_MONOMER | -
MNXR61463_i | H(+) + 3-methyl-2-oxobutanoate + an [apo BCAA dehydrogenase E2 protein] N6-lipoyl-L-lysine ⇌ an [apo BCAA dehydrogenase E2 protein] N6-S-[2-methylpropanoyl]dihydrolipoyl-L-lysine + CO(2) | intracellular | 1.2.4.4 | MetaCyc_GJDT_3034_MONOMER or MetaCyc_GJDT_3035_MONOMER | -
MNXR61998_i | H(+) + 4-methyl-2-oxopentanoate + an [apo BCAA dehydrogenase E2 protein] N6-lipoyl-L-lysine ⇌ a [apo BCAA dehydrogenase E2 protein] N6-S-[3-methylbutanoyl]dihydrolipoyl-L-lysine + CO(2) | intracellular | 1.2.4.4 | MetaCyc_GJDT_3034_MONOMER or MetaCyc_GJDT_3035_MONOMER | -
MNXR22552_i | NADH(2-) + CO(2) + D-ribulose 5-phosphate(2-) ⇌ 6-phosphonatooxy-D-gluconate + NAD(+) | intracellular | 1.1.1.- | - | -
MNXR22917_i | H(+) + NADH(2-) + a [2-oxoglutarate dehydrogenase E2 protein] N6-lipoyl-L-lysine ⇌ a [2-oxoglutarate dehydrogenase E2 protein] N6-dihydrolipoyl-L-lysine + NAD(+) | intracellular | 1.8.1.4 | MetaCyc_GJDT_4961_MONOMER or MetaCyc_GJDT_1270_MONOMER or MetaCyc_GJDT_3037_MONOMER or MetaCyc_GJDT_3154_MONOMER | -
MNXR61473_i | H(+) + NADH(2-) + a [lipoyl-carrier protein] N6-lipoyl-L-lysine ⇌ a [lipoyl-carrier protein] N6-dihydrolipoyl-L-lysine + NAD(+) | intracellular | 1.8.1.4 | MetaCyc_GJDT_4961_MONOMER or MetaCyc_GJDT_1270_MONOMER or MetaCyc_GJDT_3037_MONOMER or MetaCyc_GJDT_3154_MONOMER | -
MNXR6313_i: (2S)-2-{[1-(R)-carboxyethyl]amino}pentanoate dehydrogenase (NAD+, L-aminopentanoate-forming) | H2O + (2S)-2-\{[(1R)-1-carboxylatoethyl]azaniumyl\}pentanoate + NAD(+) ⇌ H(+) + NADH(2-) + pyruvate + L-2-aminopentanoic acid zwitterion | intracellular | 1.5.1.28 | MetaCyc_GJDT_3951_MONOMER | -
MNXR9877_i | 2 H(+) + AMP + NMNH ⇌ NADH(2-) + H2O | intracellular | 3.6.1.18, 3.6.1.22, 3.6.1.9 | MetaCyc_GJDT_6967_MONOMER or MetaCyc_GJDT_5822_MONOMER | -
MNXR56370_i: 2-Acetolactate pyruvate-lyase (carboxylating) | pyruvate + 2-Hydroxyethyl-ThPP ⇌ H(+) + 2-acetyllactate + Thiamine diphosphate | intracellular | 2.2.1.6 | Sinme_0210 or Sinme_2091 or Sinme_2092 or Sinme_2185 | -
MNXR62612_i | Thiamine diphosphate + a [pyruvate dehydrogenase E2 protein] N6-S-acetyldihydrolipoyl-L-lysine ⇌ a [pyruvate dehydrogenase E2 protein] N6-lipoyl-L-lysine + 2-Hydroxyethyl-ThPP | intracellular | - | MetaCyc_GJDT_1265_MONOMER | -
MNXR57101_i | H(+) + AMP + Thiamine diphosphate ⇌ ATP + thiamine(1+) | intracellular | 2.7.6.2 | MetaCyc_GJDT_3302_MONOMER | -
MNXR5047_i | H2O + thiamine(1+) monophosphate(2-) ⇌ thiamine(1+) + phosphate | intracellular | 3.1.3.2 | - | -
MNXR22557_i | pyruvate + hydroxylamine ⇌ H2O + pyruvate oxime | intracellular | - | - | -
MNXR61854_i | pyruvate + N-acetyl-alpha-D-mannosamine ⇌ N-acetylneuraminate | intracellular | 4.1.3.3 | MetaCyc_GJDT_3938_MONOMER | -
RXN-13824 | precorrin-6B + S-adenosyl-L-methionine ⇌ precorrin-7: C44H52N4O14 + S-adenosyl-L-homocysteine + CO(2) + 3 H(+) | intracellular | - | MetaCyc_GJDT_3019_MONOMER | -
RXN-13826 | precorrin-7: C44H52N4O14 + S-adenosyl-L-methionine ⇌ precorrin-8X(7-) + S-adenosyl-L-homocysteine + 2 H(+) | intracellular | - | MetaCyc_GJDT_3019_MONOMER | -
MNXR19372_i | CoA + a ribosomal protein-N-acetyl-L-alanine ⇌ acetyl-CoA(4-) + a ribosomal protein-L-alanine | intracellular | 2.3.1.128 | MetaCyc_GJDT_634_MONOMER | -
MNXR22346_i | H2O + 3-[(3aS,4S,5R,7aS)-5-hydroxy-7a-methyl-1-oxo-octahydro-1H-inden-4-yl]-3-oxopropanoyl-CoA ⇌ H(+) + 3-[(3aS,4S,5R,7aS)-5-hydroxy-7a-methyl-1-oxo-octahydro-1H-indene-4-carboxylate + acetyl-CoA(4-) | intracellular | 3.1.2.- | - | -
MNXR62024_i | H(+) + isobutyryl-CoA + FAD ⇌ H(+) + FADH2 + methylacrylyl-CoA | intracellular | 1.3.8.- | MetaCyc_GJDT_5066_MONOMER | -
MNXR62029_i | H2O + methylacrylyl-CoA ⇌ 3-hydroxy-2-methylpropanoyl-CoA(4-) | intracellular | 4.2.1.17 | MetaCyc_GJDT_6025_MONOMER or MetaCyc_GJDT_6511_MONOMER or MetaCyc_GJDT_5061_MONOMER or MetaCyc_GJDT_590_MONOMER or MetaCyc_GJDT_1054_MONOMER or MetaCyc_GJDT_2269_MONOMER or MetaCyc_GJDT_2297_MONOMER or MetaCyc_GJDT_3350_MONOMER or MetaCyc_GJDT_3762_MONOMER or MetaCyc_GJDT_4257_MONOMER | -
MNXR5724_i: 3-Hydroxy-2-methylpropanoyl-CoA hydrolase | H(+) + CoA + 3-hydroxy-2-isobutyrate ⇌ 3-hydroxy-2-methylpropanoyl-CoA(4-) + H2O | intracellular | 3.1.2.4 | MetaCyc_GJDT_4355_MONOMER | -
MNXR63284_i | H(+) + NADPH + acetoacetyl-CoA ⇌ (R)-3-hydroxybutanoyl-CoA(4-) + NADP(+) | intracellular | 1.1.1.36 | MetaCyc_GJDT_3313_MONOMER | -
MNXR62624_i | H(+) + β-ketovaleryl-CoA + NADPH ⇌ (R)-3-hydroxyvaleryl-CoA + NADP(+) | intracellular | 1.1.1.36 | - | -
MNXR1609_i: 2-dehydro-D-gluconate:NADP+ 2-oxidoreductase | H(+) + NADPH + 2,5-didehydro-D-gluconate ⇌ NADP(+) + 2-dehydro-D-gluconate | intracellular | 1.1.1.274 | MetaCyc_GJDT_6027_MONOMER or MetaCyc_GJDT_685_MONOMER | -
MNXR2261_i: reduced-riboflavin:NADP+ oxidoreductase | 2 H(+) + riboflavin + NADPH ⇌ H(+) + reduced riboflavin + NADP(+) | intracellular | 1.5.1.30, 1.5.1.41 | MetaCyc_GJDT_4322_MONOMER or MetaCyc_GJDT_5316_MONOMER or MetaCyc_GJDT_1761_MONOMER or MetaCyc_GJDT_2579_MONOMER | -
RXN-14023 | glycolaldehyde + H(+) + NADPH ⇌ ethylene glycol + NADP(+) | intracellular | - | MetaCyc_GJDT_5443_MONOMER or MetaCyc_GJDT_6284_MONOMER or MetaCyc_GJDT_6561_MONOMER or MetaCyc_GJDT_3865_MONOMER or MetaCyc_GJDT_4599_MONOMER or MetaCyc_GJDT_4966_MONOMER or MetaCyc_GJDT_2228_MONOMER or MetaCyc_GJDT_2433_MONOMER | -
MNXR62516_i | H(+) + H(+) + apo-4'-lycopenoate + NADPH ⇌ apo-4'-lycopenal + H2O + NADP(+) | intracellular | 1.2.1.- | MetaCyc_GJDT_5443_MONOMER or MetaCyc_GJDT_6284_MONOMER or MetaCyc_GJDT_6561_MONOMER or MetaCyc_GJDT_3865_MONOMER or MetaCyc_GJDT_4599_MONOMER or MetaCyc_GJDT_4966_MONOMER or MetaCyc_GJDT_2228_MONOMER or MetaCyc_GJDT_2433_MONOMER | -
MNXR32099_i | H(+) + NADPH + precorrin-6A ⇌ NADP(+) + precorrin-6B | intracellular | 1.3.1.54 | MetaCyc_GJDT_3020_MONOMER | -
MNXR63883_i | H(+) + NADPH + 4-nitrobenzaldehyde ⇌ NADP(+) + 4-nitrobenzyl alcohol | intracellular | 1.1.1.91 | MetaCyc_GJDT_5616_MONOMER or MetaCyc_GJDT_2071_MONOMER or MetaCyc_GJDT_2939_MONOMER | -
MNXR61445_i | H(+) + a 2-oxocarboxylate + NADPH ⇌ NADP(+) + a D-2-hydroxyacid | intracellular | 1.1.1.272 | MetaCyc_GJDT_5419_MONOMER | -
MNXR2834_i: GTP 7,8-8,9-dihydrolase | H2O + GTP ⇌ H(+) + formate + 7,8-dihydroneopterin 3'-triphosphate(4-) | intracellular | 3.5.4.16 | MetaCyc_GJDT_1239_MONOMER | -
MNXR37108_i | a tetrahydrofolate-glutamate + ATP + L-glutamate ⇌ a tetrahydrofolate-glutamate + ADP + phosphate | intracellular | 6.3.2.17 | MetaCyc_GJDT_3417_MONOMER | -
MNXR49832_i | L-cysteine zwitterion + a [ThiI sulfur-carrier protein]-L-cysteine ⇌ a [ThiI sulfur-carrier protein]-S-sulfanylcysteine + L-alanine zwitterion | intracellular | 2.8.1.7 | MetaCyc_GJDT_1638_MONOMER or MetaCyc_GJDT_1669_MONOMER or MetaCyc_GJDT_1673_MONOMER | -
MNXR24016_i | a ThiI sulfur-carrier protein + AMP + a thiocarboxy-adenylated-[ThiS-Protein] ⇌ a [ThiI sulfur-carrier protein]-S-sulfanylcysteine + a carboxy-adenylated-[ThiS sulfur-carrier protein] | intracellular | - | - | -
MNXR63935_i | Dimethylallyl diphosphate + polynucleotide ⇌ diphosphate(3-) + a tRNA containing N6-dimethylallyladenosine | intracellular | 2.5.1.75 | MetaCyc_GJDT_2130_MONOMER | -
MNXR63860_i | H(+) + MoO2-molybdopterin cofactor + GTP ⇌ diphosphate(3-) + Mo(VI)-molybdopterin guanine dinucleotide | intracellular | 2.7.7.77 | MetaCyc_GJDT_1804_MONOMER or MetaCyc_GJDT_1805_MONOMER | -
MNXR63945_i | H(+) + diphosphate(3-) + GTP ⇌ H(+) + guanosine 3'-diphosphate 5'-triphosphate + H2O | intracellular | 3.1.7.2 | MetaCyc_GJDT_869_MONOMER | -
RXN66-483 | a 2-methyl branched 2,3,4-saturated fatty acid: + CoA + ATP ⇌ a 2-methyl branched 2,3,4-saturated fatty acyl-CoA: + diphosphate(3-) + AMP | intracellular | - | MetaCyc_GJDT_4443_MONOMER or MetaCyc_GJDT_5253_MONOMER or MetaCyc_GJDT_123_MONOMER | -
MNXR2015_i | diphosphate(3-) + AMP + linoleoyl-CoA(4-) ⇌ CoA + linoleate + ATP | intracellular | 6.2.1.3 | MetaCyc_GJDT_4443_MONOMER or MetaCyc_GJDT_5253_MONOMER or MetaCyc_GJDT_123_MONOMER | -
MNXR22988_i | diphosphate(3-) + AMP + acyl-CoA ⇌ CoA + ATP + oleate | intracellular | 6.2.1.3 | MetaCyc_GJDT_4443_MONOMER or MetaCyc_GJDT_5253_MONOMER or MetaCyc_GJDT_123_MONOMER | -
MNXR2010_i | diphosphate(3-) + AMP + oleoyl-CoA(4-) ⇌ CoA + ATP + oleate | intracellular | 6.2.1.3 | MetaCyc_GJDT_4443_MONOMER or MetaCyc_GJDT_5253_MONOMER or MetaCyc_GJDT_123_MONOMER | -
MNXR22237_i | H2O + an all-trans-retinyl ester ⇌ oleate + all-trans-retinol | intracellular | 3.1.1.1 | MetaCyc_GJDT_4819_MONOMER or MetaCyc_GJDT_4904_MONOMER or MetaCyc_GJDT_5285_MONOMER | -
MNXR22341_i | diphosphate(3-) + AMP + 3-[(3aS,4S,7aS)-7a-methyl-1,5-dioxo-octahydro-1H-inden-4-yl]propanoyl-CoA ⇌ CoA + ATP + 9,17-dioxo-1,2,3,4,10,19-hexanorandrostan-5-oate | intracellular | 6.2.1.3 | MetaCyc_GJDT_4443_MONOMER or MetaCyc_GJDT_5253_MONOMER or MetaCyc_GJDT_123_MONOMER | -
MNXR55347_i | diphosphate(3-) + AMP + α-linolenoyl-CoA ⇌ CoA + ATP + alpha-linolenate | intracellular | 6.2.1.3 | MetaCyc_GJDT_4443_MONOMER or MetaCyc_GJDT_5253_MONOMER or MetaCyc_GJDT_123_MONOMER | -
MNXR60567_i: geranylgeranyl-diphosphate:geranylgeranyl-diphosphate geranylgeranyltransferase | 2 Geranylgeranyl diphosphate ⇌ 2 diphosphate(3-) + all-trans-phytoene | intracellular | 2.5.1.-, 2.5.1.99 | MetaCyc_GJDT_1362_MONOMER | -
MNXR62670_i | 2 H(+) + 3-oxocholest-4-en-26-oate + CoA + ATP ⇌ diphosphate(3-) + AMP + 3-oxocholest-4-en-26-oyl-CoA | intracellular | 6.2.1.3 | MetaCyc_GJDT_4443_MONOMER or MetaCyc_GJDT_5253_MONOMER or MetaCyc_GJDT_123_MONOMER | -
MNXR62726_i | diphosphate(3-) + AMP + eicosapentaenoyl-CoA ⇌ CoA + all-cis-5,8,11,14,17-icosapentaenoate + ATP | intracellular | 6.2.1.3 | MetaCyc_GJDT_4443_MONOMER or MetaCyc_GJDT_5253_MONOMER or MetaCyc_GJDT_123_MONOMER | -
MNXR62927_i | 2 trans,trans,cis-Geranylgeranyl diphosphate ⇌ 2 diphosphate(3-) + 15-cis-phytoene | intracellular | 2.5.1.32 | MetaCyc_GJDT_1362_MONOMER | -
MNXR1994_i | caprate + CoA + ATP ⇌ diphosphate(3-) + AMP + decanoyl-CoA | intracellular | 6.2.1.3 | - | -
MNXR2041_i | diphosphate(3-) + AMP + octanoyl-CoA(4-) ⇌ CoA + ATP + octanoate | intracellular | 6.2.1.2, 6.2.1.3 | - | -
RXN66-480 | phytenate: C20H37O2 + ATP + CoA ⇌ phytenoyl-CoA: C41H68N7O17P3S + AMP + diphosphate(3-) | intracellular | - | MetaCyc_GJDT_4443_MONOMER or MetaCyc_GJDT_5253_MONOMER or MetaCyc_GJDT_123_MONOMER | -
RXN66-484 | pristanate + CoA + ATP ⇌ pristanoyl-CoA + diphosphate(3-) + AMP | intracellular | - | - | -
MNXR55353_i | diphosphate(3-) + (Z)-15-tetracosenoyl-CoA + AMP ⇌ CoA + ATP + nervonate | intracellular | 6.2.1.3 | MetaCyc_GJDT_4443_MONOMER or MetaCyc_GJDT_5253_MONOMER or MetaCyc_GJDT_123_MONOMER | -
MNXR63932_i | H(+) + a 1,2-diacylglycerol-3-phosphate + CTP(3-) ⇌ diphosphate(3-) + a CDP-2,3,4-saturated-diacylglycerol | intracellular | 2.7.7.41 | MetaCyc_GJDT_128_MONOMER or MetaCyc_GJDT_1322_MONOMER | -
MNXR14612_i | diphosphate(3-) + RNA ⇌ RNA + ribonucleoside triphosphate | intracellular | 2.7.7.48, 2.7.7.6 | MetaCyc_GJDT_1159_MONOMER or MetaCyc_GJDT_1160_MONOMER or MetaCyc_GJDT_1192_MONOMER | -
MNXR17217_i | RNA + ribonucleoside diphosphate ⇌ RNA + phosphate | intracellular | 2.7.7.56, 2.7.7.8 | MetaCyc_GJDT_9_MONOMER or MetaCyc_GJDT_3634_MONOMER | -
MNXR61660_i | RNA + H2O ⇌ a 3' phosphooligonucleotide + nucleoside 3'-phosphate | intracellular | 3.1.27.1, 3.1.27.5 | MetaCyc_GJDT_982_MONOMER or MetaCyc_GJDT_2218_MONOMER | -
MNXR56468_i: Nucleoside-2',3'-cyclic-phosphate 3'-nucleotidohydrolase | H2O + a nucleoside 2',3'-cyclic phosphate ⇌ H(+) + nucleoside 3'-phosphate | intracellular | 3.1.4.16 | MetaCyc_GJDT_1552_MONOMER | -
MNXR6657_i: NTP phosphohydrolase | H2O + ribonucleoside triphosphate ⇌ 2 H(+) + ribonucleoside diphosphate + phosphate | intracellular | 3.6.1.15, 3.6.4.13 | MetaCyc_GJDT_7_MONOMER | -
MNXR38000_i | ribonucleoside diphosphate + an uncharged tRNA ⇌ a tRNA precursor with a short 3' extension + phosphate | intracellular | 2.7.7.56 | MetaCyc_GJDT_9_MONOMER | -
MNXR19665_i | a tRNA precursor with a 5' extension and a short 3' extension ⇌ a single-stranded RNA + a tRNA precursor with a short 3' extension | intracellular | 3.1.26.5 | MetaCyc_GJDT_78_MONOMER | -
MNXR24308_i | a tRNA precursor with a 5' extension ⇌ a single-stranded RNA + an uncharged tRNA | intracellular | 3.1.26.5 | - | -
MNXR19663_i | RNase III mRNA processing substrate ⇌ RNase III processing product mRNA + 2 a single-stranded RNA | intracellular | 3.1.26.3 | MetaCyc_GJDT_876_MONOMER | -
MNXR38002_i | a tRNA precursor with a short 3' extension ⇌ an uncharged tRNA + a nucleoside monophosphate | intracellular | 3.1.13.5 | MetaCyc_GJDT_997_MONOMER | -
MNXR37944_i | a tRNA precursor with a 5' extension and a long 3' trailer ⇌ a tRNA precursor with a 5' extension + a nucleoside monophosphate | intracellular | 3.1.13.1 | MetaCyc_GJDT_1109_MONOMER | -
MNXR37999_i | ribonucleoside diphosphate + a tRNA precursor with a 5' extension ⇌ a tRNA precursor with a 5' extension and a short 3' extension + phosphate | intracellular | 2.7.7.56 | MetaCyc_GJDT_9_MONOMER | -
MNXR24313_i | a polycistronic tRNA precursor ⇌ a tRNA precursor with a 5' extension and a short 3' extension + a polycistronic tRNA precursor | intracellular | 3.1.26.12 | - | -
MNXR37998_i | a tRNA precursor with a 5' extension and a long 3' trailer ⇌ a tRNA precursor with a 5' extension and a short 3' extension + a nucleoside monophosphate | intracellular | 3.1.13.1 | MetaCyc_GJDT_1109_MONOMER | -
MNXR38001_i | a tRNA precursor with a 5' extension and a short 3' extension ⇌ a tRNA precursor with a 5' extension + a nucleoside monophosphate | intracellular | 3.1.13.5 | MetaCyc_GJDT_997_MONOMER | -
MNXR38004_i | a nucleoside monophosphate ⇌ mutated tRNA | intracellular | 3.1.13.1 | MetaCyc_GJDT_1109_MONOMER | -
MNXR36848_i | a nucleoside monophosphate ⇌ RNase II degradation substrate mRNA | intracellular | 3.1.13.1 | MetaCyc_GJDT_1109_MONOMER | -
MNXR61637_i | H2O + single-stranded DNA ⇌ a single-stranded oligodeoxyribonucleotide + a nucleoside monophosphate | intracellular | 3.1.11.6 | MetaCyc_GJDT_3692_MONOMER | -
MNXR61640_i | a nucleoside monophosphate + polynucleotide ⇌ a tRNA precursor | intracellular | 3.1.13.5 | MetaCyc_GJDT_997_MONOMER | -
MNXR62054_i | H2O + a dinucleotide (nucleic acid) ⇌ 2 H(+) + 2 a nucleoside monophosphate | intracellular | 3.6.1.9 | MetaCyc_GJDT_6967_MONOMER or MetaCyc_GJDT_5822_MONOMER | -
MNXR36846_i | DNA ⇌ DNA + a nucleoside monophosphate | intracellular | 3.1.11.2 | MetaCyc_GJDT_3252_MONOMER or MetaCyc_GJDT_4404_MONOMER or MetaCyc_GJDT_1340_MONOMER or MetaCyc_GJDT_1578_MONOMER | -
MNXR61655_i | H2O + a RNA-DNA hybrid ⇌ DNA + a nucleoside monophosphate | intracellular | 3.1.26.4 | MetaCyc_GJDT_629_MONOMER or MetaCyc_GJDT_553_MONOMER | -
MNXR36394_i: 5'-ribonucleotide phosphohydrolase | H2O + a nucleoside monophosphate ⇌ ribonucleoside + phosphate | intracellular | 3.1.3.31, 3.1.3.5 | MetaCyc_GJDT_2902_MONOMER | -
MNXR61646_i | H2O + DNA ⇌ a double stranded DNA with 5'-terminal phosphate | intracellular | 3.1.21.4, 3.1.21.5 | MetaCyc_GJDT_2359_MONOMER | -
MNXR59141_i: Deoxynucleoside triphosphate:DNA deoxynucleotidyltransferase | 2'-deoxyribonucleoside triphosphate + DNA ⇌ diphosphate(3-) + DNA | intracellular | 2.7.7.31, 2.7.7.49, 2.7.7.7 | MetaCyc_GJDT_6690_MONOMER or MetaCyc_GJDT_6459_MONOMER or MetaCyc_GJDT_4936_MONOMER or MetaCyc_GJDT_6463_MONOMER or MetaCyc_GJDT_1460_MONOMER or MetaCyc_GJDT_1523_MONOMER or MetaCyc_GJDT_3379_MONOMER or MetaCyc_GJDT_3563_MONOMER or MetaCyc_GJDT_3620_MONOMER or MetaCyc_GJDT_5597_MONOMER or MetaCyc_GJDT_5854_MONOMER or MetaCyc_GJDT_239_MONOMER or MetaCyc_GJDT_1099_MONOMER or MetaCyc_GJDT_1101_MONOMER or MetaCyc_GJDT_3221_MONOMER or MetaCyc_GJDT_3392_MONOMER or MetaCyc_GJDT_3730_MONOMER | -
MNXR36914_i | DNA + 2,6-diamino-5-formamido-4-hydroxypyrimidine ⇌ a DNA containing ring-opened 7-methylguanine + H2O | intracellular | 3.2.2.23 | MetaCyc_GJDT_3761_MONOMER | -
MNXR61738_i | DNA + an alkylated nucleobase ⇌ an alkylated DNA + H2O | intracellular | 3.2.2.21 | MetaCyc_GJDT_4385_MONOMER | -
MNXR24870_i | diphosphate(3-) + a uridylylated PII protein ⇌ a PII protein + UTP (3-) | intracellular | 2.7.7.59 | MetaCyc_GJDT_29_MONOMER | -
MNXR20176_i | a biotinylated [BCCP monomer] + diphosphate(3-) + AMP ⇌ a [biotin-carboxyl-carrier protein monomer] + ATP + biotin | intracellular | 6.3.4.15 | MetaCyc_GJDT_1091_MONOMER | -
MNXR21418_i | a carboxy-adenylated small subunit of molybdopterin synthase + diphosphate(3-) ⇌ a small subunit of molybdopterin synthase + ATP | intracellular | 2.7.7.80 | - | -
MNXR63502_i | H(+) + ATP + molybdopterin(3-) ⇌ diphosphate(3-) + adenylyl-molybdopterin | intracellular | 2.7.7.75 | - | -
MNXR61222_i: adenylyl-molybdopterin:molybdate molybdate transferase (AMP-forming) | H(+) + molybdic acid + adenylyl-molybdopterin ⇌ 3 H(+) + AMP + H2O + MoO2-molybdopterin cofactor | intracellular | 2.10.1.1 | MetaCyc_GJDT_1593_MONOMER | -
MNXR63715_i | 4-hydroxybenzoate + all-trans-Heptaprenyl diphosphate ⇌ diphosphate(3-) + 3-heptaprenyl-4-hydroxybenzoate | intracellular | 2.5.1.39 | MetaCyc_GJDT_578_MONOMER | -
MNXR56197_i | H(+) + diphosphate(3-) + 3-decaprenyl-4-hydroxybenzoate ⇌ 4-hydroxybenzoate + all-trans-decaprenyl diphosphate | intracellular | 2.5.1.39 | MetaCyc_GJDT_578_MONOMER | -
MNXR21421_i | 4-hydroxybenzoate + a polyisoprenyl diphosphate ⇌ diphosphate(3-) + a 4-hydroxy-3-polyprenylbenzoate | intracellular | 2.5.1.39 | MetaCyc_GJDT_578_MONOMER | -
MNXR63929_i | H2O + messenger RNA ⇌ diphosphate(3-) + an mRNA with a 5'-monophosphate | intracellular | 3.6.1.- | MetaCyc_GJDT_3218_MONOMER | -
MNXR4690_i: ATP:streptomycin 3''-adenylyltransferase | diphosphate(3-) + 3''-adenylylstreptomycin(2+) ⇌ streptomycin(3+) + ATP | intracellular | 2.7.7.47 | MetaCyc_GJDT_5615_MONOMER | -
MNXR8288_i: ATP:streptomycin 3''-phosphotransferase | H(+) + streptomycin 3''-phosphate(1+) + ADP ⇌ streptomycin(3+) + ATP | intracellular | 2.7.1.87 | MetaCyc_GJDT_1479_MONOMER or MetaCyc_GJDT_2468_MONOMER | -
MNXR20434_i | ATP + a glutamine synthase ⇌ diphosphate(3-) + adenylyl-glutamine synthase | intracellular | 2.7.7.42 | MetaCyc_GJDT_746_MONOMER | -
MNXR8828_i: GTP:GTP guanylyltransferase | 2 diphosphate(3-) + c-di-GMP(2-) ⇌ 2 GTP | intracellular | 2.7.7.65 | MetaCyc_GJDT_5493_MONOMER or MetaCyc_GJDT_5622_MONOMER or MetaCyc_GJDT_3802_MONOMER or MetaCyc_GJDT_532_MONOMER or MetaCyc_GJDT_573_MONOMER or MetaCyc_GJDT_671_MONOMER or MetaCyc_GJDT_2160_MONOMER or MetaCyc_GJDT_2899_MONOMER or MetaCyc_GJDT_3053_MONOMER | -
MNXR4373_i: diphosphate phosphohydrolase | H(+) + 2 phosphate ⇌ diphosphate(3-) + H2O | intracellular | 3.6.1.1 | MetaCyc_GJDT_1025_MONOMER or MetaCyc_GJDT_3194_MONOMER | -
MNXR63196_i | 2 H(+) + diphosphate(3-) + AMP + a [tRNAIle2]-2-lysidine34 ⇌ a [tRNAIle2]-cytidine34 + ATP + L-lysinium(1+) | intracellular | 6.3.4.19 | MetaCyc_GJDT_2835_MONOMER | -
MNXR24126_i | diphosphate(3-) + AMP + a tRNA 2-thiouridine34 + a [TusE sulfur carrier protein]-L-cysteine ⇌ a tRNA uridine34 + a [TusE sulfur carrier protein]-S-sulfanylcysteine + ATP | intracellular | - | MetaCyc_GJDT_2812_MONOMER | -
MNXR64146_i | diphosphate(3-) + AMP + a (R)-2-hydroxy straight chain 2,3,4-saturated fatty acyl CoA ⇌ CoA + ATP + a (R)-2-hydroxy straight chain 2,3,4-saturated fatty acid | intracellular | 6.2.1.- | - | -
MNXR62071_i | ATP + messenger RNA ⇌ diphosphate(3-) + messenger RNA | intracellular | 2.7.7.19 | MetaCyc_GJDT_2445_MONOMER | -
MNXR24306_i | a polycistronic tRNA precursor ⇌ a polycistronic tRNA precursor + a tRNA precursor with a 5' extension and a long 3' trailer | intracellular | 3.1.26.12 | - | -
MNXR8314_i: ATP:nucleoside-diphosphate phosphotransferase | H(+) + ATP + ribonucleoside diphosphate ⇌ ribonucleoside triphosphate + ADP | intracellular | 2.7.4.6 | MetaCyc_GJDT_971_MONOMER | -
MNXR61343_i: L-glutamate:ferredoxin oxidoreductase (deaminating) | 3 H(+) + NH4(+) + 2 reduced ferredoxin + 2-oxoglutarate ⇌ 2 oxidized ferredoxin + H2O + L-glutamate | intracellular | 1.4.7.1 | MetaCyc_GJDT_6796_MONOMER or MetaCyc_GJDT_2911_MONOMER | -
MNXR37935_i | a 5,10-methylene-tetrahydrofolate + ATP + L-glutamate ⇌ a 5,10-methylene-tetrahydrofolate + ADP + phosphate | intracellular | 6.3.2.17 | MetaCyc_GJDT_3417_MONOMER | -
MNXR37110_i | ATP + an N10-formyl-tetrahydrofolate + L-glutamate ⇌ ADP + an N10-formyl-tetrahydrofolate + phosphate | intracellular | 6.3.2.17 | MetaCyc_GJDT_3417_MONOMER | -
MNXR444_i | H2O + cis-aconitate(3-) ⇌ D-threo-isocitrate(3-) | intracellular | 4.2.1.3 | MetaCyc_GJDT_3281_MONOMER | -
RXN-14047 | citrate ⇌ D-threo-isocitrate(3-) | intracellular | - | MetaCyc_GJDT_3281_MONOMER | -
MNXR37222_i | 4 H(+) + H2O + 4 porphobilinogen(1-) ⇌ 4 H(+) + 4 NH4(+) + hydroxymethylbilane | intracellular | 2.5.1.61 | MetaCyc_GJDT_3185_MONOMER | -
MNXR32575_i | H2O + uroporphyrinogen III(8-) ⇌ hydroxymethylbilane | intracellular | 4.2.1.75 | MetaCyc_GJDT_3186_MONOMER | -